Pathway: Methane metabolism - Rhodococcus sp. SGAir0479
KEGG pathway rhsq00680
Organism: Rhodococcus sp. SGAir0479 (Prokaryotes > Bacteria > Actinomycetota > Rhodococcus)
The steps and any description are KEGG's general ones. This genome's genes are matched to them by orthology.
Only part of this genome's gene assignments is listed here.
Class: Metabolism > Energy metabolism

Formaldehyde assimilation, ribulose monophosphate pathway (module M00345, partly present)
1. D-Ribulose 5-phosphate + Formaldehyde => D-arabino-Hex-3-ulose 6-phosphate. Reaction R05338.
2. D-arabino-Hex-3-ulose 6-phosphate => D-Fructose 6-phosphate. Reaction R05339.
3. D-Fructose 6-phosphate => D-Fructose 1,6-bisphosphate. ATP + D-Fructose 6-phosphate <=> ADP + D-Fructose 1,6-bisphosphate (R00756, EC 2.7.1.11). Catalysed by ATP-dependent phosphofructokinase / diphosphate-dependent phosphofructokinase: E7742_11865.
4. D-Fructose 1,6-bisphosphate <=> D-Glyceraldehyde 3-phosphate. D-Fructose 1,6-bisphosphate <=> Glycerone phosphate + D-Glyceraldehyde 3-phosphate (R01068, EC 4.1.2.13). Catalysed by fructose-bisphosphate aldolase, class II: fbaA (E7742_15520).

Further reactions
D-Fructose 1,6-bisphosphate => D-Fructose 6-phosphate. D-Fructose 1,6-bisphosphate + H2O <=> D-Fructose 6-phosphate + Orthophosphate (R00762, EC 3.1.3.11). Catalysed by fructose-1,6-bisphosphatase II: glpX (E7742_02460).
O-Phospho-L-serine => L-Serine. O-Phospho-L-serine + H2O <=> L-Serine + Orthophosphate (R00582, EC 3.1.3.3). Catalysed by phosphoserine phosphatase: serB (E7742_12025).
2-Phospho-D-glycerate <=> 3-Phospho-D-glycerate (R01518, EC 5.4.2.11). Catalysed by 2,3-bisphosphoglycerate-dependent phosphoglycerate mutase: E7742_14725.
